One subsystem of AGORA2 Escherichia coli KTE2, a genome-scale metabolic model of Escherichia coli KTE2, version 2.01: 7 reactions and 16 genes.

reaction | equation | compartment | EC | gene rule | PMID
GTP:alpha-D-glucose-1-phosphate guanylyltransferase | D-Glucose 1-phosphate + GTP + proton => GDP-glucose + Diphosphate | cytosol | - | WCA_RS11690 or WCA_RS01395 or WP_000030761.1 or WP_000011612.1 | -
CDP-3,6-dideoxy-D-glucose 2-epimerase | CDP-3,6-dideoxy-D-glucose <=> CDP-3,6-dideoxy-D-mannose | cytosol | - | WCA_RS21030 or WP_001306792.1 | -
ADP:glucose-1-phosphate adenylyltransferase | ADP + D-Glucose 1-phosphate + proton <=> ADP alpha-D-glucoside(2-) + hydrogenphosphate | cytosol | - | WP_001090392.1 | -
Glucose-1-Phosphate Thymidylyltransferase | dTTP + D-Glucose 1-phosphate + proton => dTDP-glucose(2-) + Diphosphate | cytosol | 2.7.7.24 | WCA_RS0125295 or WCA_RS21015 or WP_000676063.1 | -
DTDPglucose 4, 6-Dehydratase | dTDP-glucose(2-) => dTDP-4-dehydro-6-deoxy-alpha-D-glucose(2-) + Water | cytosol | 4.2.1.46 | WCA_RS21020 or WP_001226594.1 | -
ADP:D-ribose-5-phosphate adenylyltransferase | ADP + proton + alpha-D-Ribose 5-phosphate <=> ADPribose + hydrogenphosphate | cytosol | - | WCA_RS16220 or WP_000859527.1 | -
ATP:D-ribose-5-phosphate 1-phosphotransferase | ATP + alpha-D-Ribose 5-phosphate <=> ADP + proton + D-Ribose 1,5-bisphosphate | cytosol | - | WCA_RS14110 or WP_000068076.1 | -

Subsystem: Nucleotide sugar metabolism